Carbohydrates and related molecules in an organism or community that the file does not name
Subsystem of SRR9222181.asm1 (Gibbons-Lab/2021_microbiome_course_data), a genome-scale metabolic model of an organism or community that the file does not name. It holds 4 reactions and 4 genes.
The model file names no subsystems; reactions are grouped by the subsystem or pathway that their identifiers have in BiGG, VMH, KEGG or MetaCyc, so a group may be only a fragment of its pathway.

1. Arabinose reductase, EC 1.1.1.2, 1.1.1.21
   L-Arabinose + H+ + Nicotinamide adenine dinucleotide phosphate - reduced <=> L Arabinitol + Nicotinamide adenine dinucleotide phosphate  (cytosol)
   Genes: k141_779_9

2. FORAMD, EC 3.5.1.49
   Formamide + H2O => Formate + Ammonium  (cytosol)
   Genes: k141_317_6

3. Inositol catabolic reactions  lumped
   2-Inosose + ATP => ADP + Dihydroxyacetone phosphate + 2 H+ + Malonate semialdehyde  (cytosol)
   Genes: k141_278_1

4. B phosphoglucomutase, EC 5.4.2.6
   Beta D glucose 6 phosphate <=> Beta D Glucose 1 phosphate  (cytosol)
   Genes: k141_483_91

Genes: k141_779_9, k141_317_6, k141_278_1, k141_483_91